One subsystem of AGORA 1.03 Fusobacterium ulcerans ATCC 49185, a genome-scale metabolic model of Fusobacterium ulcerans ATCC 49185: 11 reactions and 10 genes.

reaction | equation | compartment | EC | gene rule | PMID
adenylsuccinate lyase | N6-(1,2-Dicarboxyethyl)-AMP <=> AMP + Fumarate | cytosol | 4.3.2.2 | 469617.3.peg.2966 | -
adenylosuccinate lyase | (S)-2-[5-Amino-1-(5-phospho-D-ribosyl)imidazole-4-carboxamido]succinate <=> 5-Amino-1-(5-Phospho-D-ribosyl)imidazole-4-carboxamide + Fumarate | cytosol | 4.3.2.2 | 469617.3.peg.2966 | -
Phosphoribosylaminoimidazolecarboxamide Formyltransferase | 10-Formyltetrahydrofolate + 5-Amino-1-(5-Phospho-D-ribosyl)imidazole-4-carboxamide <=> 5-Formamido-1-(5-phospho-D-ribosyl)imidazole-4-carboxamide + 5,6,7,8-Tetrahydrofolate | cytosol | 2.1.2.3 | 469617.3.peg.2053 | -
IMP Cyclohydrolase | H2O + IMP <=> 5-Formamido-1-(5-phospho-D-ribosyl)imidazole-4-carboxamide | cytosol | 2.1.2.3, 3.5.4.10 | 469617.3.peg.2053 | -
Glutamine Phosphoribosyldiphosphate Amidotransferase | L-glutamine + H2O + 5-Phospho-alpha-D-ribose 1-diphosphate => L-glutamate(1-) + Diphosphate + 5-Phospho-beta-D-ribosylamine | cytosol | 2.4.2.14 | 469617.3.peg.2050 | -
phosphoribosylglycinamide synthetase | ATP + Glycine + 5-Phospho-beta-D-ribosylamine => ADP + N1-(5-Phospho-D-ribosyl)glycinamide + H+ + phosphate | cytosol | - | 469617.3.peg.2054 | -
phosphoribosylglycinamide formyltransferase, irreversible | 10-Formyltetrahydrofolate + N1-(5-Phospho-D-ribosyl)glycinamide => N2-Formyl-N1-(5-phospho-D-ribosyl)glycinamide + H+ + 5,6,7,8-Tetrahydrofolate | cytosol | - | 469617.3.peg.2052 | -
Phosphoribosylformylglycinamidine Synthase | ATP + N2-Formyl-N1-(5-phospho-D-ribosyl)glycinamide + L-glutamine + H2O => ADP + 2-(Formamido)-N1-(5-phospho-D-ribosyl)acetamidine + L-glutamate(1-) + H+ + phosphate | cytosol | 6.3.5.3 | 469617.3.peg.2047 | -
phosphoribosylaminoimidazole synthase | ATP + 2-(Formamido)-N1-(5-phospho-D-ribosyl)acetamidine => ADP + 5-amino-1-(5-phospho-D-ribosyl)imidazole + 2 H+ + phosphate | cytosol | 6.3.3.1 | 469617.3.peg.2051 | -
Phosphoribosylaminoimidazole carboxylase | 5-amino-1-(5-phospho-D-ribosyl)imidazole + ATP + Bicarbonate => 5-amino-1-(5-phospho-D-ribosyl)imidazole-4-carboxylate + ADP + H+ + phosphate | cytosol | - | 469617.3.peg.2048 | -
phosphoribosylaminoimidazolesuccinocarboxamide synthase | 5-amino-1-(5-phospho-D-ribosyl)imidazole-4-carboxylate + L-aspartate(1-) + ATP => (S)-2-[5-Amino-1-(5-phospho-D-ribosyl)imidazole-4-carboxamido]succinate + ADP + H+ + phosphate | cytosol | 6.3.2.6 | 469617.3.peg.1936 or 469617.3.peg.2049 | -

Genes: 469617.3.peg.2966, 469617.3.peg.2053, 469617.3.peg.2048, 469617.3.peg.2052, 469617.3.peg.2050, 469617.3.peg.2054, 469617.3.peg.2051, 469617.3.peg.1936, 469617.3.peg.2049, 469617.3.peg.2047

Subsystem: Purine synthesis